Folate metabolism in Homo sapiens
Subsystem of MALME_3M (SysBioChalmers/EnzymeConstrained_humanModels), a genome-scale metabolic model of Homo sapiens. It holds 62 reactions and 21 genes.

1. HMR_3925, EC 1.5.1.34
   dihydrobiopterin + H+ + NADH <-> NAD+ + tetrahydrobiopterin  (cytosol)
   Genes: QDPR
   Evidence: PMID 7317032

2. HMR_4654, EC 1.5.1.3
   folate + NADH <-> dihydrofolate + NAD+  (cytosol)
   Genes: DHFR2 or DHFR
   Evidence: PMID 15153070, 1631094, 6882460

3. HMR_4332, EC 1.5.1.3
   dihydrofolate + H+ + NADH <-> NAD+ + THF  (cytosol)
   Genes: DHFR2 or DHFR
   Evidence: PMID 15153070, 1631094, 6882460

4. HMR_4333, EC 1.5.1.3
   dihydrofolate + H+ + NADPH <-> NADP+ + THF  (cytosol)
   Genes: DHFR2 or DHFR
   Evidence: PMID 15153070, 16171773, 1631094, 6882460, 962851

5. HMR_4338, EC 3.5.4.9, 6.3.4.3
   ATP + formate + THF -> 10-formyl-THF + ADP + Pi  (cytosol)
   Genes: MTHFD1
   Evidence: PMID 12024029, 16171773, 3053686

6. HMR_4336, EC 1.5.1.6
   10-formyl-THF + H2O + NADP+ -> CO2 + H+ + NADPH + THF  (cytosol)
   Genes: ALDH1L2 or ALDH1L1
   Evidence: PMID 10204077, 12065246, 2733692, 3196754

7. HMR_8108, EC 6.3.2.17
   4 ATP + 4 glutamate + THF -> 4 ADP + 4 H+ + pentaglutamyl-folate(THF) + 4 Pi  (cytosol)
   Genes: FPGS

8. HMR_8109, EC 6.3.2.17
   ATP + glutamate + pentaglutamyl-folate(THF) -> ADP + H+ + hexaglutamyl-folate(THF) + Pi  (cytosol)
   Genes: FPGS

9. HMR_8110, EC 6.3.2.17
   ATP + glutamate + hexaglutamyl-folate(THF) -> ADP + H+ + heptaglutamyl-folate(THF) + Pi  (cytosol)
   Genes: FPGS

10. HMR_4503, EC 3.5.4.9
   10-formyl-THF + H+ <-> 5,10-methenyl-THF + H2O  (cytosol)
   Genes: MTHFD1
   Evidence: PMID 12937168, 16171773, 3053686

11. HMR_4442, EC 1.5.1.5
   5,10-methenyl-THF + NADPH <-> 5,10-methylene-THF + NADP+  (cytosol)
   Genes: MTHFD1
   Evidence: PMID 12937168, 14597174, 15033905, 16171773, 23838, 3053686, 8218174

12. HMR_4446, EC 1.5.1.20
   5,10-methylene-THF + 2 H+ + NADPH -> 5-methyl-THF + NADP+  (cytosol)
   Genes: MTHFR
   Evidence: PMID 7920641

13. HMR_4448, EC 1.5.1.20
   5,10-methylene-THF + 2 H+ + NADH -> 5-methyl-THF + NAD+  (cytosol)
   Genes: MTHFR
   Evidence: PMID 1119805, 2383427

14. HMR_8144, EC 1.5.1.5
   5,10-methenyl-THF + NADH <-> 5,10-methylene-THF + NAD+  (cytosol)
   Genes: MTHFD1

15. HMR_7908, EC 6.3.2.17
   10-formyl-THF + 4 ATP + 4 glutamate -> 10-formyl-THF-glu(5) + 4 ADP + 4 H+ + 4 Pi  (cytosol)
   Genes: FPGS

16. HMR_7910, EC 6.3.2.17
   10-formyl-THF-glu(5) + ATP + glutamate -> 10-formyl-THF-glu(6) + ADP + H+ + Pi  (cytosol)
   Genes: FPGS

17. HMR_7912, EC 6.3.2.17
   10-formyl-THF-glu(6) + ATP + glutamate -> 10-formyl-THF-glu(7) + ADP + H+ + Pi  (cytosol)
   Genes: FPGS

18. HMR_4655, EC 1.5.1.3
   folate + NADPH <-> dihydrofolate + NADP+  (cytosol)
   Genes: DHFR2 or DHFR
   Evidence: PMID 15153070, 16171773, 1631094, 4396284, 6882460, 962851

19. HMR_8105, EC 6.3.2.17
   4 ATP + dihydrofolate + 4 glutamate -> 4 ADP + 4 H+ + pentaglutamyl-folate(DHF) + 4 Pi  (cytosol)
   Genes: FPGS

20. HMR_8106, EC 6.3.2.17
   ATP + glutamate + pentaglutamyl-folate(DHF) -> ADP + H+ + hexaglutamyl-folate(DHF) + Pi  (cytosol)
   Genes: FPGS

21. HMR_8107, EC 6.3.2.17
   ATP + glutamate + hexaglutamyl-folate(DHF) -> ADP + H+ + heptaglutamyl-folate(DHF) + Pi  (cytosol)
   Genes: FPGS

22. HMR_4656, EC 1.5.1.3
   folate + NADPH -> dihydrofolate + NADP+  (mitochondria)
   Genes: DHFR2 or DHFR
   Evidence: PMID 15153070, 16171773, 1631094, 4396284, 6882460, 962851

23. HMR_4335, EC 1.5.1.3
   dihydrofolate + H+ + NADPH <-> NADP+ + THF  (mitochondria)
   Genes: DHFR2 or DHFR
   Evidence: PMID 15153070, 16171773, 1631094, 6882460, 962851

24. HMR_3923, EC 1.8.1.4, 2.1.2.10
   glycine + NAD+ + THF -> 5,10-methylene-THF + CO2 + H+ + NADH + NH3  (mitochondria)
   Genes: DLD and GCSH and AMT and GLDC
   Evidence: PMID 7916605

25. HMR_4440, EC 1.5.1.15
   5,10-methenyl-THF + NADH <-> 5,10-methylene-THF + NAD+  (mitochondria)
   Genes: MTHFD2 or PRPF31 or MTHFD2L
   Evidence: PMID 12024029, 1392622, 16171773, 3258307, 8218174

26. HMR_4444, EC 1.5.1.5
   5,10-methenyl-THF + NADPH <-> 5,10-methylene-THF + NADP+  (mitochondria)
   Genes: MTHFD2 or MTHFD1 or MTHFD1L
   Evidence: PMID 12937168, 14597174, 15033905, 16171773, 23838, 3053686, 8218174

27. HMR_4340, EC 3.5.4.9, 6.3.4.3
   ATP + formate + THF -> 10-formyl-THF + ADP + Pi  (mitochondria)
   Genes: MTHFD2 or MTHFD1L or MTHFD2L
   Evidence: PMID 12024029, 16171773, 3053686

28. HMR_4505, EC 3.5.4.9
   10-formyl-THF + H+ <-> 5,10-methenyl-THF + H2O  (mitochondria)
   Genes: MTHFD2 or MTHFD1L or MTHFD2L
   Evidence: PMID 12937168, 16171773, 3053686

29. HMR_4665, EC 2.1.2.10
   5,10-methenyl-THF + H2O -> 5-formyl-THF + H+  (mitochondria)
   Genes: DLD and GCSH and AMT and GLDC
   Evidence: PMID 7916605

30. HMR_4666, EC 6.3.3.2
   5-formyl-THF + ATP -> 5,10-methenyl-THF + ADP + Pi  (mitochondria)
   Genes: MTHFS
   Evidence: PMID 12207015, 12764149, 8522195

31. HMR_7909, EC 6.3.2.17
   10-formyl-THF + 4 ATP + 4 glutamate -> 10-formyl-THF-glu(5) + 4 ADP + 4 H+ + 4 Pi  (mitochondria)
   Genes: FPGS

32. HMR_7911, EC 6.3.2.17
   10-formyl-THF-glu(5) + ATP + glutamate -> 10-formyl-THF-glu(6) + ADP + H+ + Pi  (mitochondria)
   Genes: FPGS

33. HMR_7913, EC 6.3.2.17
   10-formyl-THF-glu(6) + ATP + glutamate -> 10-formyl-THF-glu(7) + ADP + H+ + Pi  (mitochondria)
   Genes: FPGS

34. HMR_8115, EC 6.3.2.17
   4 ATP + 4 glutamate + THF -> 4 ADP + 4 H+ + pentaglutamyl-folate(THF) + 4 Pi  (mitochondria)
   Genes: FPGS

35. HMR_8116, EC 6.3.2.17
   ATP + glutamate + pentaglutamyl-folate(THF) -> ADP + H+ + hexaglutamyl-folate(THF) + Pi  (mitochondria)
   Genes: FPGS

36. HMR_8117, EC 6.3.2.17
   ATP + glutamate + hexaglutamyl-folate(THF) -> ADP + H+ + heptaglutamyl-folate(THF) + Pi  (mitochondria)
   Genes: FPGS

37. HMR_8112, EC 6.3.2.17
   4 ATP + dihydrofolate + 4 glutamate -> 4 ADP + 4 H+ + pentaglutamyl-folate(DHF) + 4 Pi  (mitochondria)
   Genes: FPGS

38. HMR_8113, EC 6.3.2.17
   ATP + glutamate + pentaglutamyl-folate(DHF) -> ADP + H+ + hexaglutamyl-folate(DHF) + Pi  (mitochondria)
   Genes: FPGS

39. HMR_8114, EC 6.3.2.17
   ATP + glutamate + hexaglutamyl-folate(DHF) -> ADP + H+ + heptaglutamyl-folate(DHF) + Pi  (mitochondria)
   Genes: FPGS

40. HMR_7145, EC 4.1.99.18
   GTP + H2O -> cPMP + PPi  (cytosol)
   Genes: MOCS1

41. HMR_7146
   cPMP + 2 PAPS -> molybdopterin + 2 PAP  (cytosol)
   Genes: MOCS2

42. HMR_7147, EC 2.7.7.75
   ATP + H+ + molybdopterin -> adenylated molybdopterin + PPi  (cytosol)
   Genes: GPHN

43. HMR_7922, EC 3.4.19.9
   10-formyl-THF-glu(7) + H2O -> 10-formyl-THF-glu(6) + glutamate  (extracellular)
   Genes: GGH

44. HMR_7921, EC 3.4.19.9
   10-formyl-THF-glu(6) + H2O -> 10-formyl-THF-glu(5) + glutamate  (extracellular)
   Genes: GGH

45. HMR_7920, EC 3.4.19.9
   10-formyl-THF-glu(5) + 4 H2O -> 10-formyl-THF + 4 glutamate  (extracellular)
   Genes: GGH

46. HMR_7925, EC 3.4.19.9
   10-formyl-THF-glu(7) + H2O -> 10-formyl-THF-glu(6) + glutamate  (lysosome)
   Genes: GGH

47. HMR_7919, EC 3.4.19.9
   10-formyl-THF-glu(6) + H2O -> 10-formyl-THF-glu(5) + glutamate  (lysosome)
   Genes: GGH

48. HMR_7916, EC 3.4.19.9
   10-formyl-THF-glu(5) + 4 H2O -> 10-formyl-THF + 4 glutamate  (lysosome)
   Genes: GGH

49. HMR_8139, EC 3.4.19.9
   H2O + heptaglutamyl-folate(DHF) -> glutamate + hexaglutamyl-folate(DHF)  (extracellular)
   Genes: GGH

50. HMR_8135, EC 3.4.19.9
   H2O + hexaglutamyl-folate(DHF) -> glutamate + pentaglutamyl-folate(DHF)  (extracellular)
   Genes: GGH

51. HMR_8129, EC 3.4.19.9
   4 H2O + pentaglutamyl-folate(DHF) -> dihydrofolate + 4 glutamate  (extracellular)
   Genes: GGH

52. HMR_8140, EC 3.4.19.9
   H2O + heptaglutamyl-folate(DHF) -> glutamate + hexaglutamyl-folate(DHF)  (lysosome)
   Genes: GGH

53. HMR_8136, EC 3.4.19.9
   H2O + hexaglutamyl-folate(DHF) -> glutamate + pentaglutamyl-folate(DHF)  (lysosome)
   Genes: GGH

54. HMR_8130, EC 3.4.19.9
   4 H2O + pentaglutamyl-folate(DHF) -> dihydrofolate + 4 glutamate  (lysosome)
   Genes: GGH

55. HMR_8141, EC 3.4.19.9
   H2O + heptaglutamyl-folate(THF) -> glutamate + hexaglutamyl-folate(THF)  (extracellular)
   Genes: GGH

56. HMR_8137, EC 3.4.19.9
   H2O + hexaglutamyl-folate(THF) -> glutamate + pentaglutamyl-folate(THF)  (extracellular)
   Genes: GGH

57. HMR_8132, EC 3.4.19.9
   4 H2O + pentaglutamyl-folate(THF) -> 4 glutamate + THF  (extracellular)
   Genes: GGH

58. HMR_8142, EC 3.4.19.9
   H2O + heptaglutamyl-folate(THF) -> glutamate + hexaglutamyl-folate(THF)  (lysosome)
   Genes: GGH

59. HMR_8138, EC 3.4.19.9
   H2O + hexaglutamyl-folate(THF) -> glutamate + pentaglutamyl-folate(THF)  (lysosome)
   Genes: GGH

60. HMR_8133, EC 3.4.19.9
   4 H2O + pentaglutamyl-folate(THF) -> 4 glutamate + THF  (lysosome)
   Genes: GGH

61. HMR_8143, EC 6.3.3.2
   5-formyl-THF + ATP -> 5,10-methenyl-THF + ADP + Pi  (cytosol)
   Genes: MTHFS

62. HMR_8758, EC 1.5.1.6
   formate + NAD+ -> CO2 + NADH  (cytosol)
   Genes: ALDH1L2 or ALDH1L1